# Biosynthesis of secondary metabolites - Streptomyces finlayi (part 2 of 3)
KEGG pathway sfiy01110
Organism: Streptomyces finlayi (Prokaryotes > Bacteria > Actinomycetota > Streptomyces)
Genes are placed on KEGG's reference pathway by orthology. The organism may not use every step.

## dTDP-L-Rha biosynthesis, Glc-1P => dTDP-L-Rha (module M00793, partly present)
2. dTDP-glucose <=> dTDP-4-oxo-6-deoxy-D-glucose. dTDP-glucose <=> dTDP-4-oxo-6-deoxy-D-glucose + H2O (R06513, EC 4.2.1.46). Catalysed by dTDP-glucose 4,6-dehydratase: F0344_01795.
3. dTDP-4-oxo-6-deoxy-D-glucose <=> dTDP-4-dehydro-beta-L-rhamnose. Reaction R06514. No gene is listed for this step.
4. dTDP-4-dehydro-beta-L-rhamnose <=> dTDP-L-rhamnose. Reaction R02777. No gene is listed for this step.

## Zeaxanthin biosynthesis, lycopene => beta-carotene => zeaxanthin (module M01045, partly present)
1. Lycopene <=> gamma-Carotene (R05341, EC 5.5.1.19). Catalysed by lycopene beta-cyclase: F0344_01120.
2. gamma-Carotene <=> beta-Carotene (R03824, EC 5.5.1.19). Catalysed by lycopene beta-cyclase: F0344_01120.
3. beta-Carotene <=> beta-Cryptoxanthin. Reaction R07558. No gene is listed for this step.
4. beta-Cryptoxanthin <=> Zeaxanthin. Reaction R07559. No gene is listed for this step.

## Further reactions
  3-Oxo-OPC8-CoA <=> OPC6-CoA. OPC6-CoA + Acetyl-CoA <=> CoA + 3-Oxo-OPC8-CoA (R07891, EC 2.3.1.16). Catalysed by acetyl-CoA acyltransferase: F0344_26620, F0344_28320, F0344_05550, F0344_26840.
  3-Oxo-OPC6-CoA <=> OPC4-CoA. OPC4-CoA + Acetyl-CoA <=> CoA + 3-Oxo-OPC6-CoA (R07895, EC 2.3.1.16). Catalysed by acetyl-CoA acyltransferase: F0344_26620, F0344_28320, F0344_05550, F0344_26840.
  3-Oxo-OPC4-CoA <=> (+)-7-Isojasmonic acid CoA. (+)-7-Isojasmonic acid CoA + Acetyl-CoA <=> CoA + 3-Oxo-OPC4-CoA (R07899, EC 2.3.1.16). Catalysed by acetyl-CoA acyltransferase: F0344_26620, F0344_28320, F0344_05550, F0344_26840.
  Acetyl-CoA <=> Acetoacetyl-CoA. 2 Acetyl-CoA <=> CoA + Acetoacetyl-CoA (R00238, EC 2.3.1.16, 2.3.1.9). Catalysed by acetyl-CoA C-acetyltransferase: F0344_02850, F0344_04965, F0344_09815, F0344_20900, F0344_21955, F0344_26620, F0344_28320, F0344_33675; acetyl-CoA acyltransferase: F0344_26620, F0344_28320, F0344_05550, F0344_26840.
  trans-Anhydromevalonate 5-phosphate <=> Isopentenyl phosphate. trans-Anhydromevalonate 5-phosphate <=> Isopentenyl phosphate + CO2 (R12895, EC 4.1.1.126). Catalysed by flavin prenyltransferase: F0344_20810.
  2-Methoxyorsellinate-[acp] <=> 5-Iodo-2-methoxyorsellinate-[acp]. 2-Methoxyorsellinate-[acp] + Iodide <=> 5-Iodo-2-methoxyorsellinate-[acp] (R11414). Catalysed by flavin-dependent halogenase: F0344_35050.
  4-Deoxy-4-thio-alpha-D-digitoxosyl-calicheamicin T0 + 5-Iodo-2,3-dimethoxyorsellinate-[acp] <=> Calicheamicin PsAg. 4-Deoxy-4-thio-alpha-D-digitoxosyl-calicheamicin T0 + 5-Iodo-2,3-dimethoxyorsellinate-[acp] <=> Calicheamicin PsAg + Acyl-carrier protein (R11419). Catalysed by acyltransferase: F0344_26045.
  Chorismate <=> 2-Amino-2-deoxyisochorismate. 2-Amino-2-deoxyisochorismate + L-Glutamate <=> Chorismate + L-Glutamine (R08956, EC 2.6.1.86). Catalysed by 2-amino-4-deoxychorismate synthase: F0344_27775.
  2-Phosphoglycolate <=> Glycolate. 2-Phosphoglycolate + H2O <=> Glycolate + Orthophosphate (R01334, EC 3.1.3.18). Catalysed by phosphoglycolate phosphatase: F0344_15130.
  Glycolate + Oxygen <=> Glyoxylate + Hydrogen peroxide (R00475, EC 1.1.3.15). Catalysed by glycolate dehydrogenase FAD-linked subunit: F0344_22835, F0344_35075.
  Hydrogen peroxide <=> Oxygen. 2 Hydrogen peroxide <=> Oxygen + 2 H2O (R00009, EC 1.11.1.6). Catalysed by catalase: F0344_01410, F0344_04485, F0344_10985.
  Glycine <=> L-Serine. 5,10-Methylenetetrahydrofolate + Glycine + H2O <=> Tetrahydrofolate + L-Serine (R00945, EC 2.1.2.1). Catalysed by glycine hydroxymethyltransferase: F0344_09455, F0344_09970.
  Glycine <=> Ammonia. Glycine + Tetrahydrofolate + NAD+ <=> 5,10-Methylenetetrahydrofolate + Ammonia + CO2 + NADH + H+ (R01221, EC 1.4.1.27). Catalysed by glycine cleavage system P protein (glycine dehydrogenase): gcvP (F0344_31590); dihydrolipoyl dehydrogenase: lpdA (F0344_27510), lpdA (F0344_33110); glycine cleavage system T protein (aminomethyltransferase): gcvT (F0344_09445); glycine cleavage system H protein: gcvH (F0344_09450).
  Demethylmenaquinol <=> Menaquinol. Demethylmenaquinol + S-Adenosyl-L-methionine <=> Menaquinol + S-Adenosyl-L-homocysteine (R09736, EC 2.1.1.163). Catalysed by demethylmenaquinone methyltransferase / 2-methoxy-6-polyprenyl-1,4-benzoquinol methylase: F0344_14465.
  4-Hydroxybenzoate + all-trans-Polyprenyl diphosphate <=> 4-Hydroxy-3-polyprenylbenzoate. all-trans-Polyprenyl diphosphate + 4-Hydroxybenzoate <=> 4-Hydroxy-3-polyprenylbenzoate + Diphosphate (R05000, EC 2.5.1.39). Catalysed by 4-hydroxybenzoate polyprenyltransferase: F0344_20800.
  4-Hydroxy-3-polyprenylbenzoate <=> 2-Polyprenylphenol. 2-Polyprenylphenol + CO2 <=> 4-Hydroxy-3-polyprenylbenzoate (R04985, EC 4.1.1.98). Catalysed by 4-hydroxy-3-polyprenylbenzoate decarboxylase: F0344_20795; flavin prenyltransferase: F0344_20810.
  2-Methoxy-6-all-trans-polyprenyl-1,4-benzoquinol <=> 5-Methoxy-2-methyl-3-(all-trans-polyprenyl)benzene-1,4-diol. S-Adenosyl-L-methionine + 2-Methoxy-6-all-trans-polyprenyl-1,4-benzoquinol <=> S-Adenosyl-L-homocysteine + 5-Methoxy-2-methyl-3-(all-trans-polyprenyl)benzene-1,4-diol (R09737, EC 2.1.1.201). Catalysed by demethylmenaquinone methyltransferase / 2-methoxy-6-polyprenyl-1,4-benzoquinol methylase: F0344_14465.
  D-Fructose 6-phosphate <=> D-Mannose 6-phosphate. D-Mannose 6-phosphate <=> D-Fructose 6-phosphate (R00772, EC 5.3.1.8). Catalysed by mannose-6-phosphate isomerase: manA (F0344_22320).
  D-Mannose 6-phosphate <=> D-Mannose 1-phosphate (R01818, EC 5.4.2.8). Catalysed by phosphomannomutase: F0344_12850, F0344_22305; mannose-1-phosphate guanylyltransferase / phosphomannomutase: F0344_31540.
  D-Mannose 1-phosphate <=> GDP-mannose. GTP + D-Mannose 1-phosphate <=> Diphosphate + GDP-mannose (R00885, EC 2.7.7.13). Catalysed by mannose-1-phosphate guanylyltransferase: F0344_22255; mannose-1-phosphate guanylyltransferase / phosphomannomutase: F0344_31540.
  L-Galactose <=> L-Galactono-1,4-lactone. L-Galactose + NAD+ <=> L-Galactono-1,4-lactone + NADH + H+ (R07675, EC 1.1.1.122). Catalysed by D-threo-aldose 1-dehydrogenase: F0344_02200.
  Deacetylcephalosporin C <=> O-Carbamoyl-deacetylcephalosporin C. Deacetylcephalosporin C + Carbamoyl phosphate <=> O-Carbamoyl-deacetylcephalosporin C + Orthophosphate (R05230, EC 2.1.3.7). Catalysed by hydroxymethyl cephem carbamoyltransferase: F0344_19625.
  Anthranilate <=> Anthraniloyl-CoA. ATP + Anthranilate + CoA <=> AMP + Diphosphate + Anthraniloyl-CoA (R00982, EC 6.2.1.32). Catalysed by 2-aminobenzoate-CoA ligase: F0344_06145.
  Anthraniloyl-CoA <=> 2-Methylquinolin-4-ol. Anthraniloyl-CoA + 2 Malonyl-CoA <=> 2-Methylquinolin-4-ol + 3 CO2 + 3 CoA (R12049, EC 2.3.1.-). Catalysed by acyl carrier protein: F0344_04280, F0344_04560, F0344_13475, F0344_26245.
  Indoleglycerol phosphate <=> Indole. Indoleglycerol phosphate <=> Indole + D-Glyceraldehyde 3-phosphate (R02340, EC 4.2.1.20). Catalysed by tryptophan synthase alpha chain: F0344_08015, trpA, F0344_28215; tryptophan synthase beta chain: trpB.
  L-Methionine <=> S-Adenosyl-L-methionine. Orthophosphate + Diphosphate + S-Adenosyl-L-methionine <=> ATP + L-Methionine + H2O (R00177, EC 2.5.1.6). Catalysed by S-adenosylmethionine synthetase: F0344_16525, F0344_31200, F0344_34900.
  Protomycinolide IV <=> Mycinamicin VIII. dTDP-D-desosamine + Protomycinolide IV <=> Mycinamicin VIII + dTDP (R10876, EC 2.4.1.-). Catalysed by protomycinolide IV desosaminyltransferase: F0344_34975.
  L-4-Hydroxyphenylglycine + L-Arginine + L-Serine <=> Nocardicin G. 5 ATP + 3 L-4-Hydroxyphenylglycine + L-Arginine + L-Serine + H2O <=> 5 AMP + 5 Diphosphate + Nocardicin G + L-4-Hydroxyphenylglycyl-L-arginine (R10880). Catalysed by MbtH protein: F0344_15535, F0344_15570, F0344_25950, F0344_35065.
  dTDP-3,4-dioxo-2,6-dideoxy-D-glucose <=> dTDP-4-oxo-2,6-dideoxy-D-allose. dTDP-3,4-dioxo-2,6-dideoxy-D-glucose + NADPH + H+ <=> dTDP-4-oxo-2,6-dideoxy-D-allose + NADP+ (R11051, EC 1.1.1.-). Catalysed by NDP-hexose C3-ketoreductase / dTDP-4-oxo-2-deoxy-alpha-D-pentos-2-ene 2,3-reductase: F0344_35040.
  2-Hydroxy-5-methyl-1-naphthoate <=> 2,7-Dihydroxy-5-methyl-1-naphthoate. 2-Hydroxy-5-methyl-1-naphthoate + 2 Reduced ferredoxin + 2 H+ + Oxygen <=> 2,7-Dihydroxy-5-methyl-1-naphthoate + 2 Oxidized ferredoxin + H2O (R10796, EC 1.14.15.31). Catalysed by 2-hydroxy-5-methyl-1-naphthoate 7-hydroxylase: F0344_03275, F0344_07415, F0344_14925.
  (S)-beta-Tyrosyl-[pcp] <=> (S)-3-Chloro-beta-tyrosyl-[pcp]. (S)-beta-Tyrosyl-[pcp] + FADH2 + Cl- + Oxygen + H+ <=> (S)-3-Chloro-beta-tyrosyl-[pcp] + FAD + 2 H2O (R11368, EC 1.14.19.-). Catalysed by flavin reductase: F0344_34715.
  (S)-3-Chloro-beta-tyrosyl-[pcp] <=> (S)-3-Chloro-4,5-dihydroxy-beta-phenylalanyl-[pcp]. (S)-3-Chloro-beta-tyrosyl-[pcp] + FADH2 + Oxygen <=> (S)-3-Chloro-4,5-dihydroxy-beta-phenylalanyl-[pcp] + FAD + H2O (R10731, EC 1.14.14.15). Catalysed by two-component FAD-dependent monooxygenase: F0344_34985.
  delta-Carotene <=> alpha-Carotene (R06962, EC 5.5.1.19). Catalysed by lycopene beta-cyclase: F0344_01120.
  (S)-1-Pyrroline-5-carboxylate + Malonyl-CoA <=> (2S,5S)-trans-Carboxymethylproline. Malonyl-CoA + (S)-1-Pyrroline-5-carboxylate + H2O <=> CoA + (2S,5S)-trans-Carboxymethylproline + CO2 (R10485, EC 2.3.1.226). Catalysed by carboxymethylproline synthase: F0344_10135.
  (2S,5S)-trans-Carboxymethylproline <=> (3S,5S)-Carbapenam-3-carboxylic acid. ATP + (2S,5S)-trans-Carboxymethylproline <=> AMP + Diphosphate + (3S,5S)-Carbapenam-3-carboxylic acid (R10556, EC 6.3.3.6). Catalysed by carbapenam-3-carboxylate synthase: F0344_10095.
  (R)-2-Aza-beta-tyrosyl-[pcp] <=> (R)-2-Aza-3-chloro-beta-tyrosyl-[pcp]. (R)-2-Aza-beta-tyrosyl-[pcp] + FADH2 + Cl- + Oxygen + H+ <=> (R)-2-Aza-3-chloro-beta-tyrosyl-[pcp] + FAD + 2 H2O (R11393, EC 1.14.19.-). Catalysed by flavin reductase: F0344_34715.
  Fe-coproporphyrin III <=> Heme. Fe-coproporphyrin III + 2 Hydrogen peroxide <=> Heme + 2 CO2 + 4 H2O (R11522, EC 1.3.98.5). Catalysed by hydrogen peroxide-dependent heme synthase: F0344_05505.
  L-Arogenate <=> L-Phenylalanine. L-Arogenate <=> L-Phenylalanine + H2O + CO2 (R00691, EC 4.2.1.51). Catalysed by prephenate dehydratase: pheA.
  O-Acetyl-L-serine + Hydrogen sulfide <=> L-Cysteine. O-Acetyl-L-serine + Hydrogen sulfide <=> L-Cysteine + Acetate (R00897, EC 2.5.1.47). Catalysed by cysteine synthase: F0344_31790, F0344_32730.
  trans,trans-Farnesyl diphosphate <=> di-trans,poly-cis-Undecaprenyl diphosphate. trans,trans-Farnesyl diphosphate + 8 Isopentenyl diphosphate <=> di-trans,poly-cis-Undecaprenyl diphosphate + 8 Diphosphate (R06447, EC 2.5.1.31). Catalysed by undecaprenyl diphosphate synthase: uppS (F0344_16720), F0344_25375.
  trans,trans-Farnesyl diphosphate <=> (1E,4S,5E,7R)-Germacra-1(10),5-dien-11-ol. trans,trans-Farnesyl diphosphate + H2O <=> (1E,4S,5E,7R)-Germacra-1(10),5-dien-11-ol + Diphosphate (R07647, EC 4.2.3.22). Catalysed by germacradienol/geosmin synthase: F0344_33695.
  (1E,4S,5E,7R)-Germacra-1(10),5-dien-11-ol <=> Geosmin. (1E,4S,5E,7R)-Germacra-1(10),5-dien-11-ol + H2O <=> Geosmin + Acetone (R09487, EC 4.1.99.16). Catalysed by germacradienol/geosmin synthase: F0344_33695.
  Acyl-carrier protein + Malonyl-CoA <=> Malonyl-[acyl-carrier protein]. Malonyl-CoA + Acyl-carrier protein <=> CoA + Malonyl-[acyl-carrier protein] (R01626, EC 2.3.1.39). Catalysed by [acyl-carrier-protein] S-malonyltransferase: F0344_26255.
  Ultra-long-chain mono-unsaturated trans-2-enoyl-[acyl-carrier protein] <=> Ultra-long-chain mono-unsaturated acyl-[acyl-carrier protein]. Ultra-long-chain mono-unsaturated acyl-[acyl-carrier protein] + NAD+ <=> Ultra-long-chain mono-unsaturated trans-2-enoyl-[acyl-carrier protein] + NADH + H+ (R13269, EC 1.3.1.118). Catalysed by meromycolic acid enoyl-[acyl-carrier protein] reductase: fabI (F0344_29310).
  Ultra-long-chain di-unsaturated trans-2-enoyl-[acyl-carrier protein] <=> Ultra-long-chain di-unsaturated acyl-[acyl-carrier protein]. Ultra-long-chain di-unsaturated acyl-[acyl-carrier protein] + NAD+ <=> Ultra-long-chain di-unsaturated trans-2-enoyl-[acyl-carrier protein] + NADH + H+ (R13273, EC 1.3.1.118). Catalysed by meromycolic acid enoyl-[acyl-carrier protein] reductase: fabI.
  Acetyl-CoA <=> Malonyl-CoA. ATP + Acetyl-CoA + HCO3- <=> ADP + Orthophosphate + Malonyl-CoA (R00742, EC 6.4.1.2). Catalysed by acetyl-CoA/propionyl-CoA/long-chain acyl-CoA carboxylase, biotin carboxylase, biotin carboxyl carrier protein: F0344_12820.
  CoA <=> Pantetheine 4'-phosphate. CoA + H2O <=> Pantetheine 4'-phosphate + Adenosine 3',5'-bisphosphate (R10747, EC 3.6.1.77). Catalysed by coenzyme A diphosphatase: F0344_10065.
  Pantetheine 4'-phosphate <=> Pantetheine. Pantetheine 4'-phosphate + H2O <=> Pantetheine + Orthophosphate (R10748, EC 3.1.3.110). Catalysed by 4'-phosphopantetheine phosphatase: F0344_10120.
  Pantetheine + (3S,5S)-Carbapenam-3-carboxylic acid <=> (2R,3R,5R)-2-(S-Pantetheinyl)-carbapenam-3-carboxylate. Pantetheine + (3S,5S)-Carbapenam-3-carboxylic acid + S-Adenosyl-L-methionine <=> (2R,3R,5S)-2-(S-Pantetheinyl)-carbapenam-3-carboxylate + 5'-Deoxyadenosine + L-Methionine (R13537, EC 4.4.1.44). Catalysed by 2-(S-pantetheinyl)-carbapenam-3-carboxylate synthase: F0344_10100.
  (2R,3R,5R)-2-(S-Pantetheinyl)-carbapenam-3-carboxylate <=> (2R,3R,5S,6R)-6-(Methyl)-2-(S-pantetheinyl)-carbapenam-3-carboxylate. (2R,3R,5R)-2-(S-Pantetheinyl)-carbapenam-3-carboxylate + 2 S-Adenosyl-L-methionine + Reduced acceptor <=> (2R,3R,5S,6R)-6-(Methyl)-2-(S-pantetheinyl)-carbapenam-3-carboxylate + S-Adenosyl-L-homocysteine + 5'-Deoxyadenosine + L-Methionine + Acceptor (R13357, EC 2.1.1.394). Catalysed by 2-(S-pantetheinyl)-carbapenam-3-carboxylate methyltransferase: F0344_10105.
  (2R,3R,5S,6R)-6-(Methyl)-2-(S-pantetheinyl)-carbapenam-3-carboxylate <=> (2R,3R,5S,6R)-6-(Ethyl)-2-(S-pantetheinyl)-carbapenam-3-carboxylate. (2R,3R,5S,6R)-6-(Methyl)-2-(S-pantetheinyl)-carbapenam-3-carboxylate + 2 S-Adenosyl-L-methionine + Reduced acceptor <=> (2R,3R,5S,6R)-6-(Ethyl)-2-(S-pantetheinyl)-carbapenam-3-carboxylate + S-Adenosyl-L-homocysteine + 5'-Deoxyadenosine + L-Methionine + Acceptor (R13358, EC 2.1.1.394). Catalysed by 2-(S-pantetheinyl)-carbapenam-3-carboxylate methyltransferase: F0344_10105.
  Acetaldehyde <=> Acetate. Acetaldehyde + NAD+ + H2O <=> Acetate + NADH + H+ (R00710, EC 1.2.1.3). Catalysed by aldehyde dehydrogenase (NAD+): F0344_12870, F0344_20130, F0344_26720, F0344_29880, F0344_31245.
  Acetate <=> Acetyl-CoA. ATP + Acetate + CoA <=> AMP + Diphosphate + Acetyl-CoA (R00235, EC 6.2.1.1). Catalysed by acetyl-CoA synthetase: acsA (F0344_04260), F0344_04515, acs (F0344_19465).
  Propanoyl-CoA + Acetyl-CoA <=> 2-Methylacetoacetyl-CoA. Propanoyl-CoA + Acetyl-CoA <=> CoA + 2-Methylacetoacetyl-CoA (R00927, EC 2.3.1.16). Catalysed by acetyl-CoA acyltransferase: F0344_26620, F0344_28320, F0344_05550, F0344_26840.
  cis-beta-D-Glucosyl-2-hydroxycinnamate <=> cis-2-Hydroxycinnamate. cis-beta-D-Glucosyl-2-hydroxycinnamate + H2O <=> cis-2-Hydroxycinnamate + D-Glucose (R04998, EC 3.2.1.21). Catalysed by beta-glucosidase: F0344_03235, F0344_09155, F0344_26220; beta-glucosidase: F0344_11550, F0344_23360, F0344_34000.
  Malonyl-CoA <=> 3-Hydroxyhexadeca-4,6,8,10,12,14-hexaenoyl-[acp]. 8 Malonyl-CoA + 7 NADPH + 7 H+ + Acyl-carrier protein <=> 3-Hydroxyhexadeca-4,6,8,10,12,14-hexaenoyl-[acp] + 8 CoA + 8 CO2 + 6 H2O + 7 NADP+ (R11435). Catalysed by enediyne polyketide synthase: F0344_34710.
  3-Hydroxyhexadeca-4,6,8,10,12,14-hexaenoyl-[acp] <=> 1,3,5,7,9,11,13-Pentadecaheptaene. 3-Hydroxyhexadeca-4,6,8,10,12,14-hexaenoyl-[acp] <=> 1,3,5,7,9,11,13-Pentadecaheptaene + CO2 + Acyl-carrier protein (R11436). Catalysed by enediyne core biosynthesis thioesterase: F0344_34745.
  Malonyl-CoA <=> Dodecanoyl-[acyl-carrier protein]. Malonyl-CoA + Acetyl-CoA <=> Dodecanoyl-[acyl-carrier protein] (R11671). Catalysed by 3-oxoacyl-[acyl-carrier protein] reductase: F0344_04345, F0344_08190, F0344_11630, F0344_15025, F0344_20895, F0344_26000, F0344_29190, fabG (F0344_29305), F0344_31715; [acyl-carrier-protein] S-malonyltransferase: F0344_26255.
  L-Aspartate <=> Oxaloacetate. L-Aspartate + 2-Oxoglutarate <=> Oxaloacetate + L-Glutamate (R00355, EC 2.6.1.1). Catalysed by aspartate aminotransferase: F0344_14060.
  Glycerone phosphate <=> sn-Glycerol 1-phosphate. sn-Glycerol 1-phosphate + NAD+ <=> Glycerone phosphate + NADH + H+ (R05679, EC 1.1.1.261). Catalysed by glycerol-1-phosphate dehydrogenase [NAD(P)+]: F0344_02735.
  Glycerone phosphate <=> sn-Glycerol 1-phosphate. sn-Glycerol 1-phosphate + NADP+ <=> Glycerone phosphate + NADPH + H+ (R05680, EC 1.1.1.261). Catalysed by glycerol-1-phosphate dehydrogenase [NAD(P)+]: F0344_02735.
  Pyruvate <=> Phosphoenolpyruvate. ATP + Pyruvate + H2O <=> AMP + Phosphoenolpyruvate + Orthophosphate (R00199, EC 2.7.9.2). Catalysed by pyruvate, water dikinase: F0344_35110.
  Pyruvate <=> Phosphoenolpyruvate. ATP + Pyruvate <=> ADP + Phosphoenolpyruvate (R00200, EC 2.7.1.40). Catalysed by pyruvate kinase: pyk (F0344_09695), pyk (F0344_28410).
  Pyruvate <=> Acetyl-CoA. Pyruvate + CoA + NAD+ <=> Acetyl-CoA + CO2 + NADH + H+ (R00209, EC 1.2.1.104). Catalysed by pyruvate dehydrogenase E1 component subunit alpha: pdhA (F0344_04265); pyruvate dehydrogenase E1 component subunit beta: F0344_04270; pyruvate dehydrogenase E1 component: aceE (F0344_26375), aceE (F0344_27495); dihydrolipoyl dehydrogenase: lpdA; pyruvate dehydrogenase E2 component (dihydrolipoyllysine-residue acetyltransferase): F0344_04275, sucB (F0344_27505).
  Pyruvate <=> Acetyl-CoA. 2 Reduced ferredoxin + Acetyl-CoA + CO2 + 2 H+ <=> 2 Oxidized ferredoxin + Pyruvate + CoA (R01196, EC 1.2.7.11). Catalysed by 2-oxoglutarate/2-oxoacid ferredoxin oxidoreductase subunit alpha: F0344_14230; 2-oxoglutarate/2-oxoacid ferredoxin oxidoreductase subunit beta: F0344_14235.
  Oxaloacetate <=> Phosphoenolpyruvate. GTP + Oxaloacetate <=> GDP + Phosphoenolpyruvate + CO2 (R00431, EC 4.1.1.32). Catalysed by phosphoenolpyruvate carboxykinase (GTP): F0344_12250.
  Oxaloacetate <=> Phosphoenolpyruvate. ITP + Oxaloacetate <=> IDP + Phosphoenolpyruvate + CO2 (R00726, EC 4.1.1.32). Catalysed by phosphoenolpyruvate carboxykinase (GTP): F0344_12250.
  4-Coumarate <=> 4-Hydroxystyrene. 4-Coumarate <=> 4-Hydroxystyrene + CO2 (R02952, EC 4.1.1.102). Catalysed by flavin prenyltransferase: F0344_20810.
  Sinapyl alcohol <=> Syringyl lignin (R03919, EC 1.11.1.21). Catalysed by catalase-peroxidase: katG (F0344_33960).
  3-(4-Hydroxyphenyl)pyruvate <=> (S)-4-Hydroxymandelate. 3-(4-Hydroxyphenyl)pyruvate + Oxygen <=> (S)-4-Hydroxymandelate + CO2 (R06632, EC 1.13.11.46). Catalysed by 4-hydroxymandelate synthase: hppD (F0344_35060).
  4-Hydroxyphenylglyoxylate <=> L-4-Hydroxyphenylglycine. 4-Hydroxyphenylglyoxylate + L-Tyrosine <=> L-4-Hydroxyphenylglycine + 3-(4-Hydroxyphenyl)pyruvate (R06626, EC 2.6.1.103). Catalysed by (S)-3,5-dihydroxyphenylglycine transaminase: F0344_35085.
  L-Tyrosine <=> 3,4-Dihydroxy-L-phenylalanine. L-Tyrosine + Oxygen <=> 3,4-Dihydroxy-L-phenylalanine + H2O (R00731, EC 1.14.18.1). Catalysed by tyrosinase: F0344_06005.
  L-Tyrosine <=> 3-(4-Hydroxyphenyl)pyruvate. L-Tyrosine + 2-Oxoglutarate <=> 3-(4-Hydroxyphenyl)pyruvate + L-Glutamate (R00734, EC 2.6.1.1, 2.6.1.9). Catalysed by aspartate aminotransferase: F0344_14060; histidinol-phosphate aminotransferase: hisC, F0344_28120, F0344_29070.
  Tyramine <=> Dopamine. Tyramine + Oxygen + NADH + H+ <=> Dopamine + NAD+ + H2O (R02383, EC 1.14.18.1). Catalysed by tyrosinase: F0344_06005.
  Coniferyl alcohol <=> Guaiacyl lignin (R02596, EC 1.11.1.21). Catalysed by catalase-peroxidase: katG.
  4-Coumaryl alcohol <=> p-Hydroxyphenyl lignin (R04007, EC 1.11.1.21). Catalysed by catalase-peroxidase: katG.
  all-trans-Neurosporene <=> beta-Zeacarotene (R04801, EC 5.5.1.19). Catalysed by lycopene beta-cyclase: F0344_01120.
  Isopentenyl diphosphate + Geranyl diphosphate <=> 2-cis,6-trans-Farnesyl diphosphate. Geranyl diphosphate + Isopentenyl diphosphate <=> 2-cis,6-trans-Farnesyl diphosphate + Diphosphate (R08528, EC 2.5.1.68). Catalysed by short-chain Z-isoprenyl diphosphate synthase: F0344_11930.
  Dimethylallyl diphosphate <=> tRNA containing 6-isopentenyladenosine. Dimethylallyl diphosphate + tRNA adenine <=> Diphosphate + tRNA containing 6-isopentenyladenosine (R01122, EC 2.5.1.75). Catalysed by tRNA dimethylallyltransferase: miaA (F0344_08050).
  Dimethylallyl diphosphate <=> 1-Hydroxy-2-methyl-2-butenyl 4-diphosphate. Dimethylallyl diphosphate + 2 Oxidized ferredoxin + H2O <=> 1-Hydroxy-2-methyl-2-butenyl 4-diphosphate + 2 Reduced ferredoxin + 2 H+ (R08210, EC 1.17.7.4). Catalysed by 4-hydroxy-3-methylbut-2-en-1-yl diphosphate reductase: F0344_11765.
  Chorismate <=> 3-[(1-Carboxyvinyl)oxy]benzoate. Chorismate <=> 3-[(1-Carboxyvinyl)oxy]benzoate + H2O (R10666, EC 4.2.1.151). Catalysed by chorismate dehydratase: F0344_14485.
  3-[(1-Carboxyvinyl)oxy]benzoate <=> 6-Amino-6-deoxyfutalosine. S-Adenosyl-L-methionine + 3-[(1-Carboxyvinyl)oxy]benzoate + H2O <=> 6-Amino-6-deoxyfutalosine + L-Methionine + HCO3- (R10667, EC 2.5.1.120). Catalysed by aminodeoxyfutalosine synthase: mqnE (F0344_20825).
  Dehypoxanthine futalosine <=> Cyclic dehypoxanthine futalosine. Dehypoxanthine futalosine + S-Adenosyl-L-methionine <=> Cyclic dehypoxanthine futalosine + 5'-Deoxyadenosine + L-Methionine (R08588, EC 1.21.98.1). Catalysed by cyclic dehypoxanthinyl futalosine synthase: mqnC (F0344_14475).
  Cyclic dehypoxanthine futalosine <=> 1,4-Dihydroxy-6-naphthoate. Cyclic dehypoxanthine futalosine <=> 1,4-Dihydroxy-6-naphthoate + Glycerone (R08589, EC 4.1.99.29). Catalysed by 5,8-dihydroxy-2-naphthoate synthase: F0344_15115.
  Menaquinone <=> Menaquinol. Menaquinone + H+ + NADH <=> Menaquinol + NAD+ (R02964, EC 1.6.5.2). Catalysed by NAD(P)H dehydrogenase (quinone): F0344_10650.
  6-Amino-6-deoxyfutalosine <=> Futalosine. 6-Amino-6-deoxyfutalosine + H2O <=> Futalosine + Ammonia (R10695, EC 3.5.4.40). Catalysed by aminodeoxyfutalosine deaminase: F0344_08595.
  Futalosine <=> Dehypoxanthine futalosine. Futalosine + H2O <=> Dehypoxanthine futalosine + Hypoxanthine (R08587, EC 3.2.2.26). Catalysed by futalosine hydrolase: F0344_15110.
  Isochorismate <=> Salicylate. Isochorismate <=> Salicylate + Pyruvate (R06602, EC 4.2.99.21). Catalysed by salicylate synthetase: F0344_07330.
  Phylloquinol <=> Phylloquinone. Phylloquinone + NADH + H+ <=> Phylloquinol + NAD+ (R03816, EC 1.6.5.2). Catalysed by NAD(P)H dehydrogenase (quinone): F0344_10650.
  L-Valine <=> 3-Methyl-2-oxobutanoic acid. L-Valine + Pyruvate <=> 3-Methyl-2-oxobutanoic acid + L-Alanine (R01215, EC 2.6.1.66). Catalysed by alanine-synthesizing transaminase: F0344_12240, F0344_28565.
  L-Valine <=> 3-Methyl-2-oxobutanoic acid. L-Valine + H2O + NAD+ <=> 3-Methyl-2-oxobutanoic acid + Ammonia + NADH + H+ (R01434, EC 1.4.1.23). Catalysed by valine dehydrogenase (NAD+): F0344_16335.
  L-Histidine <=> Histamine. L-Histidine <=> Histamine + CO2 (R01167, EC 4.1.1.22). Catalysed by histidine decarboxylase: F0344_09625.
  2-Oxoglutarate <=> Succinyl-CoA. 2 Reduced ferredoxin + Succinyl-CoA + CO2 + 2 H+ <=> 2 Oxidized ferredoxin + 2-Oxoglutarate + CoA (R01197, EC 1.2.7.11, 1.2.7.3). Catalysed by 2-oxoglutarate/2-oxoacid ferredoxin oxidoreductase subunit alpha: F0344_14230; 2-oxoglutarate/2-oxoacid ferredoxin oxidoreductase subunit beta: F0344_14235.
  2-Oxoglutarate <=> Succinyl-CoA. 2-Oxoglutarate + CoA + NAD+ <=> Succinyl-CoA + CO2 + NADH + H+ (R08549, EC 1.2.1.105). Catalysed by dihydrolipoyl dehydrogenase: lpdA; multifunctional 2-oxoglutarate metabolism enzyme: F0344_10440.
  L-Glutamate <=> 2-Oxoglutarate. 2 L-Glutamate + NADP+ <=> L-Glutamine + 2-Oxoglutarate + NADPH + H+ (R00114, EC 1.4.1.13). Catalysed by glutamate synthase (NADPH) large chain: gltB (F0344_28270); glutamate synthase (NADPH) small chain: gltD (F0344_28275).
  L-Glutamate <=> L-Glutamyl 5-phosphate. ATP + L-Glutamate <=> ADP + L-Glutamyl 5-phosphate (R00239, EC 2.7.2.11). Catalysed by glutamate 5-kinase: F0344_25090.
  L-Glutamate <=> N-Acetyl-L-glutamate. Acetyl-CoA + L-Glutamate <=> CoA + N-Acetyl-L-glutamate (R00259, EC 2.3.1.1). Catalysed by amino-acid N-acetyltransferase: F0344_20330; glutamate N-acetyltransferase / amino-acid N-acetyltransferase: argJ (F0344_21280), argJ (F0344_30650); N-acetylglutamate synthase: F0344_11365.
  N-Acetyl-L-glutamate <=> N-Acetyl-L-glutamate 5-phosphate. ATP + N-Acetyl-L-glutamate <=> ADP + N-Acetyl-L-glutamate 5-phosphate (R02649, EC 2.7.2.8). Catalysed by acetylglutamate kinase: argB (F0344_30655).
  L-Glutamate + L-Aspartate 4-semialdehyde <=> 2-Oxoglutarate + L-2,4-Diaminobutanoate (R06977, EC 2.6.1.76). Catalysed by diaminobutyrate-2-oxoglutarate transaminase: F0344_07155, ectB (F0344_29045).
  Links L-2,4-Diaminobutanoate and 1,3-Diaminopropane. L-2,4-Diaminobutanoate <=> 1,3-Diaminopropane + CO2 (R07650, EC 4.1.1.86). Catalysed by L-2,4-diaminobutyrate decarboxylase: F0344_23440, F0344_28390.
  Uroporphyrinogen I <=> Coproporphyrinogen I. Uroporphyrinogen I <=> Coproporphyrinogen I + 4 CO2 (R04972, EC 4.1.1.37). Catalysed by uroporphyrinogen decarboxylase: hemE.
  Coproporphyrinogen III <=> Coproporphyrin III. Coproporphyrinogen III + 3 Oxygen <=> Coproporphyrin III + 3 Hydrogen peroxide (R04178, EC 1.3.3.15). Catalysed by protoporphyrinogen/coproporphyrinogen III oxidase: hemG.
  Protoporphyrin <=> Magnesium protoporphyrin. ATP + Protoporphyrin + Magnesium cation + H2O <=> ADP + Orthophosphate + Magnesium protoporphyrin + 2 H+ (R03877, EC 6.6.1.1). Catalysed by magnesium chelatase subunit D: F0344_29090.
  Heme <=> Heme O. Heme + H2O + trans,trans-Farnesyl diphosphate <=> Heme O + Diphosphate (R07411, EC 2.5.1.141). Catalysed by heme o synthase: F0344_28750.
  Heme O <=> Heme A. Heme O + H2O + 2 Acceptor <=> Heme A + 2 Reduced acceptor (R07412, EC 1.17.99.9). Catalysed by heme a synthase: F0344_28765.
  Heme <=> Biliverdin. Heme + 6 Reduced ferredoxin + 3 Oxygen + 6 H+ <=> Biliverdin + Fe2+ + CO + 6 Oxidized ferredoxin + 3 H2O (R11579, EC 1.14.15.20). Catalysed by heme oxygenase (biliverdin-producing, ferredoxin): F0344_27070.
  3-Phospho-D-glycerate <=> 3-Phospho-D-glyceroyl phosphate. ATP + 3-Phospho-D-glycerate <=> ADP + 3-Phospho-D-glyceroyl phosphate (R01512, EC 2.7.2.3). Catalysed by phosphoglycerate kinase: pgk (F0344_28685).
  3-Phospho-D-glycerate <=> 3-Phosphonooxypyruvate. 3-Phospho-D-glycerate + NAD+ <=> 3-Phosphonooxypyruvate + NADH + H+ (R01513, EC 1.1.1.95). Catalysed by D-3-phosphoglycerate dehydrogenase / 2-oxoglutarate reductase: F0344_09245.
  L-Serine <=> Pyruvate. L-Serine <=> Pyruvate + Ammonia (R00220, EC 4.3.1.17, 4.3.1.19). Catalysed by L-serine dehydratase: F0344_09460; threonine dehydratase: F0344_12670.
  L-Serine <=> O-Phospho-L-serine. O-Phospho-L-serine + H2O <=> L-Serine + Orthophosphate (R00582, EC 3.1.3.3). Catalysed by phosphoserine phosphatase: serB (F0344_29340).
  O-Phospho-L-serine <=> 3-Phosphonooxypyruvate. O-Phospho-L-serine + 2-Oxoglutarate <=> 3-Phosphonooxypyruvate + L-Glutamate (R04173, EC 2.6.1.52). Catalysed by phosphoserine aminotransferase: serC (F0344_14930).
  L-Serine <=> L-Cysteine. L-Serine + Hydrogen sulfide <=> L-Cysteine + H2O (R00891, EC 4.2.1.22). Catalysed by cystathionine beta-synthase: F0344_21965.
  L-Serine <=> L-Cystathionine. L-Serine + L-Homocysteine <=> L-Cystathionine + H2O (R01290, EC 4.2.1.22). Catalysed by cystathionine beta-synthase: F0344_21965.
  L-Cystathionine <=> L-Cysteine. L-Cystathionine + H2O <=> L-Cysteine + Ammonia + 2-Oxobutanoate (R01001, EC 4.4.1.1). Catalysed by cystathionine gamma-lyase: F0344_17600.
  L-Homocysteine <=> L-Methionine. 5-Methyltetrahydrofolate + L-Homocysteine <=> Tetrahydrofolate + L-Methionine (R00946, EC 2.1.1.13). Catalysed by 5-methyltetrahydrofolate--homocysteine methyltransferase: metH (F0344_30195).
  2-(2'-Methylthio)ethylmalic acid <=> 3-(2'-Methylthio)ethylmalic acid (R08620, EC 4.2.1.170). Catalysed by 3-isopropylmalate/(R)-2-methylmalate dehydratase large subunit: leuC.
  2-Oxo-5-methylthiopentanoic acid <=> Homomethionine. 2-Oxo-5-methylthiopentanoic acid + L-Amino acid <=> Homomethionine + 2-Oxo acid (R08622, EC 2.6.1.-). Catalysed by branched-chain amino acid aminotransferase: F0344_09195, F0344_30840.
  L-Homocysteine <=> L-Methionine. S-Methyl-L-methionine + L-Homocysteine <=> 2 L-Methionine (R11063, EC 2.1.1.10). Catalysed by homocysteine S-methyltransferase: mmuM (F0344_06195).
  D-Glycerate <=> 2-Phospho-D-glycerate. D-Glycerate + ATP <=> 2-Phospho-D-glycerate + ADP (R08572, EC 2.7.1.165). Catalysed by glycerate 2-kinase: F0344_03925.
  2-Phospho-D-glycerate <=> Phosphoenolpyruvate. 2-Phospho-D-glycerate <=> Phosphoenolpyruvate + H2O (R00658, EC 4.2.1.11). Catalysed by enolase 1/2/3: F0344_21880.
  2-Phospho-D-glycerate <=> 3-Phospho-D-glycerate (R01518, EC 5.4.2.11). Catalysed by 2,3-bisphosphoglycerate-dependent phosphoglycerate mutase: F0344_15685; 2,3-bisphosphoglycerate-dependent phosphoglycerate mutase: F0344_16515.
  Ammonia <=> Carbamoyl phosphate. ATP + Ammonia + HCO3- <=> ADP + Carbamoyl phosphate + H2O (R00150, EC 2.7.2.2). Catalysed by carbamate kinase: arcC (F0344_01000).
  Ammonia <=> L-Glutamine. L-Glutamine + H2O <=> L-Glutamate + Ammonia (R00256, EC 3.5.1.2, 6.3.5.5). Catalysed by glutaminase: glsA (F0344_33545); carbamoyl-phosphate synthase large subunit: carB; carbamoyl-phosphate synthase small subunit: carA; phosphoribosylformylglycinamidine synthase subunit PurQ / glutaminase: purQ (F0344_16380).
  L-Proline <=> (S)-1-Pyrroline-5-carboxylate. L-Proline + NAD+ <=> (S)-1-Pyrroline-5-carboxylate + NADH + H+ (R01248, EC 1.5.1.2). Catalysed by pyrroline-5-carboxylate reductase: proC (F0344_20485).
  L-Proline <=> (S)-1-Pyrroline-5-carboxylate. L-Proline + NADP+ <=> (S)-1-Pyrroline-5-carboxylate + NADPH + H+ (R01251, EC 1.5.1.2). Catalysed by pyrroline-5-carboxylate reductase: proC.
  L-Proline <=> (S)-1-Pyrroline-5-carboxylate. L-Proline + Quinone <=> (S)-1-Pyrroline-5-carboxylate + Hydroquinone (R01253, EC 1.5.5.2). Catalysed by proline dehydrogenase: F0344_09220, F0344_34755.
  ATP + Glycerol <=> ADP + sn-Glycerol 3-phosphate (R00847, EC 2.7.1.30). Catalysed by glycerol kinase: glpK (F0344_30180).
  Links sn-Glycerol 3-phosphate and Glycerol. sn-Glycerol 3-phosphate + H2O <=> Glycerol + Orthophosphate (R00841, EC 3.1.3.21). Catalysed by glycerol-1-phosphatase: F0344_29460.
  Links D-Glyceraldehyde and D-Glycerate. D-Glyceraldehyde + NAD+ + H2O <=> D-Glycerate + NADH + H+ (R01752, EC 1.2.1.3). Catalysed by aldehyde dehydrogenase (NAD+): F0344_12870, F0344_20130, F0344_26720, F0344_29880, F0344_31245.
  CDP-diacylglycerol <=> Phosphatidylserine. CDP-diacylglycerol + L-Serine <=> CMP + Phosphatidylserine (R01800, EC 2.7.8.8). Catalysed by CDP-diacylglycerol---serine O-phosphatidyltransferase: pssA (F0344_03890).
  Phosphatidylserine <=> Phosphatidylethanolamine. Phosphatidylserine <=> Phosphatidylethanolamine + CO2 (R02055, EC 4.1.1.65). Catalysed by phosphatidylserine decarboxylase: F0344_03885.
  Phosphatidate <=> CDP-diacylglycerol. CTP + Phosphatidate <=> Diphosphate + CDP-diacylglycerol (R01799, EC 2.7.7.41). Catalysed by phosphatidate cytidylyltransferase: F0344_08670.
  Phosphatidate <=> 1-Acyl-sn-glycerol 3-phosphate. Phosphatidate + CoA <=> 1-Acyl-sn-glycerol 3-phosphate + Acyl-CoA (R02241, EC 2.3.1.51). Catalysed by 1-acyl-sn-glycerol-3-phosphate acyltransferase: F0344_27755, F0344_29605, F0344_30715, F0344_32140.
  Phosphatidylcholine <=> 1,2-Diacyl-sn-glycerol. Phosphatidylcholine + H2O <=> 1,2-Diacyl-sn-glycerol + Choline phosphate (R01312, EC 3.1.4.3). Catalysed by phospholipase C: F0344_09300.
  1,2-Diacyl-sn-glycerol <=> Phosphatidate. ATP + 1,2-Diacyl-sn-glycerol <=> ADP + Phosphatidate (R02240, EC 2.7.1.107). Catalysed by diacylglycerol kinase (ATP): F0344_30330.
  Links Triacylglycerol and 1,2-Diacyl-sn-glycerol. Triacylglycerol + CoA <=> 1,2-Diacyl-sn-glycerol + Acyl-CoA (R02251, EC 2.3.1.20). Catalysed by wax synthase / diacylglycerol O-acyltransferase: F0344_02205.
  Phosphatidylethanolamine <=> 1,2-Diacyl-sn-glycerol. Phosphatidylethanolamine + H2O <=> 1,2-Diacyl-sn-glycerol + Ethanolamine phosphate (R02052, EC 3.1.4.3). Catalysed by phospholipase C: F0344_09300.
  ADP <=> ATP. ATP + NDP <=> ADP + Nucleoside triphosphate (R00331, EC 2.7.4.6). Catalysed by nucleoside-diphosphate kinase: F0344_07495, F0344_24920.
